Pathway: beta-Lactam resistance - Pseudomonas ogarae F113
KEGG pathway pfe01501
Organism: Pseudomonas ogarae F113 (Prokaryotes > Bacteria > other Gammaproteobacteria > Pseudomonas)
Projected from a reference pathway through KEGG orthologs, so not all of it need apply to this organism.
Class: Human Diseases > Drug resistance: antimicrobial

## Interactions and regulation (reference wiring, genes placed by orthology)
* PSF113_3113 [oprD]/PSF113_4627 [oprD] activates beta-Lactam antibiotics.
* beta-Lactam antibiotics indirectly activates ampG.
* ampG indirectly activates nagZ.
* cft11 inhibits beta-Lactam antibiotics.

## Genes
* PSF113_3113: Outer membrane porin, OprD family [K18093; EC 3.4.21.-]
* PSF113_4627: Outer membrane porin, OprD family [K18093; EC 3.4.21.-]
* ampG (PSF113_1215): AmpG [K08218]
* nagZ (PSF113_3979): NagZ [K01207; EC 3.2.1.52]
* cft11 (PSF113_3836): Cft11 [K01467; EC 3.5.2.6]
